L-threonine degradation III (to methylglyoxal) in an organism or community that the file does not name
Subsystem of GCA_025147485.1 (dienerlab/2026_strain_course), a genome-scale metabolic model of an organism or community that the file does not name. It holds 5 reactions and 2 genes.

reaction | equation | compartment | EC | gene rule | PMID
L-Threonine:NAD+ oxidoreductase | NAD + L-Threonine => H+ + NADH + L-2-Amino-acetoacetate | cytosol | 1.1.1.103 | CP102263_1_448 | -
Tyramine:oxygen oxidoreductase(deaminating)(flavin-containing) | H2O + O2 + Tyramine => NH3 + H2O2 + 4-Hydroxyphenylacetaldehyde | cytosol | 1.4.3.4 | CP102263_1_3647 | -
Aminoacetone:oxygen oxidoreductase(deaminating)(flavin-containing) | H2O + O2 + Aminoacetone => NH3 + H2O2 + 2-Oxopropanal | cytosol | 1.4.3.4 | CP102263_1_3647 | -
Phenethylamine:oxygen oxidoreductase (deaminating) | H2O + O2 + Phenethylamine => NH3 + H2O2 + alpha-Tolualdehyde | cytosol | 1.4.3.4 | CP102263_1_3647 | -
4-(2-Aminoethyl)-1,2-benzenediol:oxygen oxidoreductase(deaminating)(flavin-containing) | H2O + O2 + Dopamine => NH3 + H2O2 + Protocatechuatealdehyde | cytosol | 1.4.3.4 | CP102263_1_3647 | -